# Methane metabolism - Sulfitobacter sp. CB2047
KEGG pathway sulb00680
Organism: Sulfitobacter sp. CB2047 (Prokaryotes > Bacteria > Alphaproteobacteria > Sulfitobacter)
Projected from a reference pathway through KEGG orthologs, so not all of it need apply to this organism.
Only part of this genome's gene assignments is listed here.
Class: Metabolism > Energy metabolism

Methane is metabolized principally by methanotrophs and methanogens in the global carbon cycle. Methanotrophs consume methane as the only source of carbon, while methanogens produce methane as a metabolic byproduct. Methylotrophs, which are microorganisms that can obtain energy for growth by oxidizing one-carbon compounds, such as methanol and methane, are situated between methanotrophs and methanogens. Methanogens can obtain energy for growth by converting a limited number of substrates to methane under anaerobic conditions. Three types of methanogenic pathways are known: CO2 to methane, methanol to methane, and acetate to methane. Methanogens use 2-mercaptoethanesulfonate (CoM; coenzyme M) as the terminal methyl carrier in methanogenesis and have four enzymes for CoM biosynthesis. Coenzyme B-Coenzyme M heterodisulfide reductase (Hdr), requiring for the final reaction steps of methanogenic pathway, is divided into two types: cytoplasmic HdrABC in most methanogens and membrane-bound HdrED in Methanosarcina species. In methanotrophs and methyltrophs methane is oxidized to form formaldehyde, which is at the diverging point for further oxidation to CO2 for energy source and assimilation for biosynthesis. There are three pathways that convert formaldehyde to C2 or C3 compounds: serine pathway, ribulose monophosphate pathway, and xylulose monophosphate pathway. The first two pathways are found in prokaryotes and the third is found in yeast. As a special case of methylotrophs, various amines can be used as carbon sources in trimethylamine metabolism.

Serine biosynthesis, glycerate-3P => serine (module M00020, partly present):
1) 3-Phospho-D-glycerate => 3-Phosphonooxypyruvate. Reaction R01513.
2) 3-Phosphonooxypyruvate => O-Phospho-L-serine. O-Phospho-L-serine + 2-Oxoglutarate <=> 3-Phosphonooxypyruvate + L-Glutamate (R04173, EC 2.6.1.52). Catalysed by phosphoserine aminotransferase: IV89_000728.
3) O-Phospho-L-serine => L-Serine. O-Phospho-L-serine + H2O <=> L-Serine + Orthophosphate (R00582, EC 3.1.3.3). Catalysed by phosphoserine phosphatase: serB (IV89_000480).

Further reactions:
- L-Serine => Hydroxypyruvate. L-Serine + Glyoxylate <=> Hydroxypyruvate + Glycine (R00588, EC 2.6.1.45). Catalysed by alanine-glyoxylate transaminase / serine-glyoxylate transaminase / serine-pyruvate transaminase: IV89_001170.
- 2-Phospho-D-glycerate <=> Phosphoenolpyruvate. 2-Phospho-D-glycerate <=> Phosphoenolpyruvate + H2O (R00658, EC 4.2.1.11). Catalysed by enolase 1/2/3: eno (IV89_001617).
- Oxaloacetate => (S)-Malate. (S)-Malate + NAD+ <=> Oxaloacetate + NADH + H+ (R00342, EC 1.1.1.37). Catalysed by malate dehydrogenase: mdh (IV89_002881).
- Acetate <=> Acetyl-CoA. ATP + Acetate + CoA <=> AMP + Diphosphate + Acetyl-CoA (R00235, EC 6.2.1.1). Catalysed by acetyl-CoA synthetase: acs (IV89_001348), IV89_001479.
- (2R)-3-Sulfolactate => 3-Sulfopyruvate. (2R)-3-Sulfolactate + NAD+ <=> 3-Sulfopyruvate + NADH + H+ (R07136, EC 1.1.1.37). Catalysed by malate dehydrogenase: mdh.
- Glycerone phosphate <=> D-Fructose 1,6-bisphosphate. D-Fructose 1,6-bisphosphate <=> Glycerone phosphate + D-Glyceraldehyde 3-phosphate (R01068, EC 4.1.2.13). Catalysed by fructose-bisphosphate aldolase, class I: IV89_001679.
- D-Fructose 1,6-bisphosphate => D-Fructose 6-phosphate. D-Fructose 1,6-bisphosphate + H2O <=> D-Fructose 6-phosphate + Orthophosphate (R00762, EC 3.1.3.11). Catalysed by fructose-1,6-bisphosphatase I: IV89_002240.
- 2-Phospho-D-glycerate <=> 3-Phospho-D-glycerate (R01518, EC 5.4.2.12). Catalysed by 2,3-bisphosphoglycerate-independent phosphoglycerate mutase: IV89_000530.
- S-(Hydroxymethyl)glutathione => S-Formylglutathione. S-(Hydroxymethyl)glutathione + NAD+ <=> S-Formylglutathione + NADH + H+ (R06983, EC 1.1.1.284). Catalysed by S-(hydroxymethyl)glutathione dehydrogenase / alcohol dehydrogenase: IV89_002711.
- S-Formylglutathione => Formate. S-Formylglutathione + H2O <=> Formate + Glutathione (R00527, EC 3.1.2.12). Catalysed by S-formylglutathione hydrolase: fghA (IV89_000550).
